One subsystem of EMBL GEMs Fusobacterium perfoetens ATCC 29250, a genome-scale metabolic model of Fusobacterium perfoetens ATCC 29250: 13 reactions and 8 genes.
The model file names no subsystems; reactions are grouped by the subsystem or pathway that their identifiers have in BiGG, VMH, KEGG or MetaCyc, so a group may be only a fragment of its pathway.

1. Dihydrofolate reductase
   7,8-Dihydrofolate + Nicotinamide adenine dinucleotide phosphate ⇌ Nicotinamide adenine dinucleotide phosphate - reduced + Folate  (cytosol)
   Genes: T364_RS0108840 [WP_027129269_1]

2. Formate-tetrahydrofolate ligase, EC 6.3.4.3
   ATP + Formate + 5,6,7,8-Tetrahydrofolate → 10-Formyltetrahydrofolate + ADP + Phosphate  (cytosol)
   Genes: folD [WP_027128834_1] or T364_RS0106425 [WP_027128848_1]

3. Methenyltetrahydrofolate cyclohydrolase, EC 3.5.4.9
   H2O + 5,10-Methenyltetrahydrofolate ⇌ 10-Formyltetrahydrofolate + H+  (cytosol)
   Genes: folD [WP_027128834_1] or T364_RS0106425 [WP_027128848_1]

4. Glycolaldehyde dehydrogenase, EC 1.2.1.21
   Glycolaldehyde + H2O + Nicotinamide adenine dinucleotide → Glycolate + 2 H+ + Nicotinamide adenine dinucleotide - reduced  (cytosol)

5. 2-amino-4-hydroxy-6-hydroxymethyldihydropteridine diphosphokinase
   ATP + 2 Amino 4 hydroxy 6 hydroxymethyl 7 8 dihydropteridine → AMP + H+ + 2 Amino 4 hydroxy 6 hydroxymethyl 7 8 dihydropteridine diphosphate  (cytosol)
   Genes: folK [WP_027128532_1]

6. Dihydropteroate synthase, EC 2.5.1.15
   4-Aminobenzoate + 2 Amino 4 hydroxy 6 hydroxymethyl 7 8 dihydropteridine diphosphate → Dihydropteroate + Diphosphate  (cytosol)
   Genes: folP [WP_027128534_1]

7. Methylenetetrahydrofolate dehydrogenase (NADP), EC 1.5.1.5
   5,10-Methylenetetrahydrofolate + Nicotinamide adenine dinucleotide phosphate ⇌ 5,10-Methenyltetrahydrofolate + Nicotinamide adenine dinucleotide phosphate - reduced  (cytosol)
   Genes: folD [WP_027128834_1]

8. Tetrahydrofolate aminomethyltransferase, EC 2.1.2.10
   H2O + 5,10-Methenyltetrahydrofolate → 5-Formyltetrahydrofolate + H+  (cytosol)
   Genes: glyA [WP_027128174_1]

9. 5 formethyltetrahydrofolate cyclo ligase, EC 6.3.3.2
   5-Formyltetrahydrofolate + ATP → ADP + 5,10-Methenyltetrahydrofolate + Phosphate  (cytosol)
   Genes: WP_081775659.1

10. Methylenetetrahydrofolate dehydrogenase  NAD, EC 1.5.1.15
   5,10-Methylenetetrahydrofolate + Nicotinamide adenine dinucleotide → 5,10-Methenyltetrahydrofolate + Nicotinamide adenine dinucleotide - reduced  (cytosol)
   Genes: folD [WP_027128834_1]

11. 5,10-methylenetetrahydrofolate reductase (NADH), EC 1.5.1.20
   2 H+ + 5,10-Methylenetetrahydrofolate + Nicotinamide adenine dinucleotide - reduced → 5-Methyltetrahydrofolate + Nicotinamide adenine dinucleotide  (cytosol)
   Genes: metF [WP_027128344_1]

12. 5,10-methylenetetrahydrofolate reductase (NADH), EC 1.5.1.20
   H+ + 5,10-Methylenetetrahydrofolate + Nicotinamide adenine dinucleotide - reduced → 5-Methyltetrahydrofolate + Nicotinamide adenine dinucleotide  (cytosol)
   Genes: metF [WP_027128344_1]

13. 5 10 methylenetetrahydrofolatereductase  NADPH, EC 1.5.1.20
   2 H+ + 5,10-Methylenetetrahydrofolate + Nicotinamide adenine dinucleotide phosphate - reduced → 5-Methyltetrahydrofolate + Nicotinamide adenine dinucleotide phosphate  (cytosol)
   Genes: metF [WP_027128344_1]

Subsystem: Folate Metabolism